Reactions with no subsystem in an organism or community that the file does not name (part 437 of 453)
Subsystem of ATLASmodel_new (apachecolab/GEM-Generation-Pipeline), a genome-scale metabolic model of an organism or community that the file does not name. It holds 133845 reactions.

128393. R126460
   13,16-Docosadienoic acid + beta-Phenylalanoyl-CoA <=> (13Z,16Z)-Docosadi-13,16-enoyl-CoA + L-beta-Phenylalanine

128394. R126462
   13,16-Docosadienoic acid + 2-Oxoglutaryl-CoA <=> 2-Oxoglutarate + (13Z,16Z)-Docosadi-13,16-enoyl-CoA

128395. R126463
   13,16-Docosadienoic acid + (E)-4-(Trimethylammonio)but-2-enoyl-CoA <=> (E)-4-(Trimethylammonio)but-2-enoate + (13Z,16Z)-Docosadi-13,16-enoyl-CoA

128396. R126464
   13,16-Docosadienoic acid + 3-[(3aS,4S,7aS)-7a-Methyl-1,5-dioxo-octahydro-1H-inden-4-yl]propanoyl-CoA <=> (13Z,16Z)-Docosadi-13,16-enoyl-CoA + 3-[(3aS,4S,7aS)-7a-Methyl-1,5-dioxo-octahydro-1H-inden-4-yl]propanoate

128397. R126465
   13,16-Docosadienoic acid + (25S)-3-Oxocholest-4-en-26-oyl-CoA <=> (13Z,16Z)-Docosadi-13,16-enoyl-CoA + (25S)-3-Oxocholest-4-en-26-oate

128398. R133746
   ATP + CoA|CoenzymeA|CoA-SH| + 13,16-Docosadienoic acid <=> Diphosphate + AMP + (13Z,16Z)-Docosadi-13,16-enoyl-CoA

128399. R126172
   (3R)-3-Isopropenyl-6-oxoheptanoate + (25S)-3-Oxocholest-4-en-26-oyl-CoA <=> (3R)-3-Isopropenyl-6-oxoheptanoyl-CoA + (25S)-3-Oxocholest-4-en-26-oate

128400. R126196
   trans-2-Methyl-5-isopropylhexa-2,5-dienoyl-CoA + (25S)-3-Oxocholest-4-en-26-oate <=> trans-2-Methyl-5-isopropylhexa-2,5-dienoic acid + (25S)-3-Oxocholest-4-en-26-oyl-CoA

128401. R126213
   3-Isopropyl-3-butenoic acid + (25S)-3-Oxocholest-4-en-26-oyl-CoA <=> 3-Isopropylbut-3-enoyl-CoA + (25S)-3-Oxocholest-4-en-26-oate

128402. R126238
   5-Hydroxyferuloyl-CoA + (25S)-3-Oxocholest-4-en-26-oate <=> 5-Hydroxyferulic acid methyl ester + (25S)-3-Oxocholest-4-en-26-oyl-CoA

128403. R126322
   Phenylglyoxylyl-CoA + (25S)-3-Oxocholest-4-en-26-oate <=> alpha-Oxo-benzeneacetic acid + (25S)-3-Oxocholest-4-en-26-oyl-CoA

128404. R126469
   L-beta-Phenylalanine + (25S)-3-Oxocholest-4-en-26-oyl-CoA <=> beta-Phenylalanoyl-CoA + (25S)-3-Oxocholest-4-en-26-oate

128405. R126318
   Phenylglyoxylyl-CoA + L-beta-Phenylalanine <=> alpha-Oxo-benzeneacetic acid + beta-Phenylalanoyl-CoA

128406. R126468
   L-beta-Phenylalanine + 3-[(3aS,4S,7aS)-7a-Methyl-1,5-dioxo-octahydro-1H-inden-4-yl]propanoyl-CoA <=> beta-Phenylalanoyl-CoA + 3-[(3aS,4S,7aS)-7a-Methyl-1,5-dioxo-octahydro-1H-inden-4-yl]propanoate

128407. R126497
   3-Methylfumaryl-CoA + L-beta-Phenylalanine <=> Mesaconate + beta-Phenylalanoyl-CoA

128408. R126513
   2-Oxoglutaryl-CoA + L-beta-Phenylalanine <=> 2-Oxoglutarate + beta-Phenylalanoyl-CoA

128409. R126518
   L-beta-Phenylalanine + (E)-4-(Trimethylammonio)but-2-enoyl-CoA <=> (E)-4-(Trimethylammonio)but-2-enoate + beta-Phenylalanoyl-CoA

128410. R133758
   ATP + CoA|CoenzymeA|CoA-SH| + L-beta-Phenylalanine <=> Diphosphate + AMP + beta-Phenylalanoyl-CoA

128411. R126095
   Benzylsuccinate + (E)-4-(Trimethylammonio)but-2-enoyl-CoA <=> (E)-4-(Trimethylammonio)but-2-enoate + Benzylsuccinyl-CoA

128412. R126121
   Cyclohexane-1-carboxylate + (E)-4-(Trimethylammonio)but-2-enoyl-CoA <=> (E)-4-(Trimethylammonio)but-2-enoate + Cyclohexane-1-carboxyl-CoA

128413. R126170
   (3R)-3-Isopropenyl-6-oxoheptanoate + (E)-4-(Trimethylammonio)but-2-enoyl-CoA <=> (E)-4-(Trimethylammonio)but-2-enoate + (3R)-3-Isopropenyl-6-oxoheptanoyl-CoA

128414. R126218
   3-Isopropyl-3-butenoic acid + (E)-4-(Trimethylammonio)but-2-enoyl-CoA <=> (E)-4-(Trimethylammonio)but-2-enoate + 3-Isopropylbut-3-enoyl-CoA

128415. R126495
   2-Methylbutyrate + (E)-4-(Trimethylammonio)but-2-enoyl-CoA <=> 2-Methylbutanoyl-CoA + (E)-4-(Trimethylammonio)but-2-enoate

128416. R126511
   3-[(3aS,4S,7aS)-7a-Methyl-1,5-dioxo-octahydro-1H-inden-4-yl]propanoate + (E)-4-(Trimethylammonio)but-2-enoyl-CoA <=> (E)-4-(Trimethylammonio)but-2-enoate + 3-[(3aS,4S,7aS)-7a-Methyl-1,5-dioxo-octahydro-1H-inden-4-yl]propanoyl-CoA

128417. R126171
   (3R)-3-Isopropenyl-6-oxoheptanoate + 3-[(3aS,4S,7aS)-7a-Methyl-1,5-dioxo-octahydro-1H-inden-4-yl]propanoyl-CoA <=> (3R)-3-Isopropenyl-6-oxoheptanoyl-CoA + 3-[(3aS,4S,7aS)-7a-Methyl-1,5-dioxo-octahydro-1H-inden-4-yl]propanoate

128418. R126191
   trans-2-Methyl-5-isopropylhexa-2,5-dienoyl-CoA + 3-[(3aS,4S,7aS)-7a-Methyl-1,5-dioxo-octahydro-1H-inden-4-yl]propanoate <=> trans-2-Methyl-5-isopropylhexa-2,5-dienoic acid + 3-[(3aS,4S,7aS)-7a-Methyl-1,5-dioxo-octahydro-1H-inden-4-yl]propanoyl-CoA

128419. R126211
   3-Isopropyl-3-butenoic acid + 3-[(3aS,4S,7aS)-7a-Methyl-1,5-dioxo-octahydro-1H-inden-4-yl]propanoyl-CoA <=> 3-Isopropylbut-3-enoyl-CoA + 3-[(3aS,4S,7aS)-7a-Methyl-1,5-dioxo-octahydro-1H-inden-4-yl]propanoate

128420. R126233
   5-Hydroxyferuloyl-CoA + 3-[(3aS,4S,7aS)-7a-Methyl-1,5-dioxo-octahydro-1H-inden-4-yl]propanoate <=> 5-Hydroxyferulic acid methyl ester + 3-[(3aS,4S,7aS)-7a-Methyl-1,5-dioxo-octahydro-1H-inden-4-yl]propanoyl-CoA

128421. R126317
   Phenylglyoxylyl-CoA + 3-[(3aS,4S,7aS)-7a-Methyl-1,5-dioxo-octahydro-1H-inden-4-yl]propanoate <=> alpha-Oxo-benzeneacetic acid + 3-[(3aS,4S,7aS)-7a-Methyl-1,5-dioxo-octahydro-1H-inden-4-yl]propanoyl-CoA

128422. R126496
   3-Methylfumaryl-CoA + 3-[(3aS,4S,7aS)-7a-Methyl-1,5-dioxo-octahydro-1H-inden-4-yl]propanoate <=> Mesaconate + 3-[(3aS,4S,7aS)-7a-Methyl-1,5-dioxo-octahydro-1H-inden-4-yl]propanoyl-CoA

128423. R126493
   2-Methylbutyrate + 3-Methylfumaryl-CoA <=> 2-Methylbutanoyl-CoA + Mesaconate

128424. R126498
   3-Methylfumaryl-CoA + 3-Oxodecanoate <=> Mesaconate + 3-Oxodecanoyl-CoA

128425. R126499
   3-Methylfumaryl-CoA + 3-Hydroxyoctanoate <=> Mesaconate + (S)-3-Hydroxyoctanoyl-CoA

128426. R126500
   3-Methylfumaryl-CoA + 3-Hydroxyisovalerate <=> Mesaconate + 3-Hydroxyisovaleryl-CoA

128427. R126501
   3-Methylfumaryl-CoA + (25S)-3-Oxocholest-4-en-26-oate <=> Mesaconate + (25S)-3-Oxocholest-4-en-26-oyl-CoA

128428. R133433
   Itaconate <=> Mesaconate

128429. R133793
   ATP + CoA|CoenzymeA|CoA-SH| + Mesaconate <=> Diphosphate + AMP + 3-Methylfumaryl-CoA

128430. R133434
   Itaconyl-CoA <=> 3-Methylfumaryl-CoA

128431. R133794
   ATP + CoA|CoenzymeA|CoA-SH| + Mesaconate <=> Diphosphate + AMP + 2-Methylfumaryl-CoA

128432. R131646
   2-Methylfumaryl-CoA <=> CO2 + 2-Methylprop-2-enoyl-CoA

128433. R126512
   3-[(3aS,4S,7aS)-7a-Methyl-1,5-dioxo-octahydro-1H-inden-4-yl]propanoate + (25S)-3-Oxocholest-4-en-26-oyl-CoA <=> 3-[(3aS,4S,7aS)-7a-Methyl-1,5-dioxo-octahydro-1H-inden-4-yl]propanoyl-CoA + (25S)-3-Oxocholest-4-en-26-oate

128434. R126510
   3-[(3aS,4S,7aS)-7a-Methyl-1,5-dioxo-octahydro-1H-inden-4-yl]propanoate + 2-Oxoglutaryl-CoA <=> 2-Oxoglutarate + 3-[(3aS,4S,7aS)-7a-Methyl-1,5-dioxo-octahydro-1H-inden-4-yl]propanoyl-CoA

128435. R127258
   CoA|CoenzymeA|CoA-SH| + 3-[(3aS,4S,7aS)-7a-Methyl-1,5-dioxo-octahydro-1H-inden-4-yl]propanoate <=> H2O + 3-[(3aS,4S,7aS)-7a-Methyl-1,5-dioxo-octahydro-1H-inden-4-yl]propanoyl-CoA

128436. R133756
   ATP + CoA|CoenzymeA|CoA-SH| + 3-[(3aS,4S,7aS)-7a-Methyl-1,5-dioxo-octahydro-1H-inden-4-yl]propanoate <=> Diphosphate + AMP + 3-[(3aS,4S,7aS)-7a-Methyl-1,5-dioxo-octahydro-1H-inden-4-yl]propanoyl-CoA

128437. R126094
   Benzylsuccinate + 2-Oxoglutaryl-CoA <=> 2-Oxoglutarate + Benzylsuccinyl-CoA

128438. R126120
   Cyclohexane-1-carboxylate + 2-Oxoglutaryl-CoA <=> 2-Oxoglutarate + Cyclohexane-1-carboxyl-CoA

128439. R126169
   (3R)-3-Isopropenyl-6-oxoheptanoate + 2-Oxoglutaryl-CoA <=> 2-Oxoglutarate + (3R)-3-Isopropenyl-6-oxoheptanoyl-CoA

128440. R126217
   3-Isopropyl-3-butenoic acid + 2-Oxoglutaryl-CoA <=> 2-Oxoglutarate + 3-Isopropylbut-3-enoyl-CoA

128441. R126494
   2-Methylbutyrate + 2-Oxoglutaryl-CoA <=> 2-Oxoglutarate + 2-Methylbutanoyl-CoA

128442. R126514
   2-Oxoglutaryl-CoA + 3-Oxodecanoate <=> 2-Oxoglutarate + 3-Oxodecanoyl-CoA

128443. R126515
   2-Oxoglutaryl-CoA + 3-Hydroxyoctanoate <=> 2-Oxoglutarate + (S)-3-Hydroxyoctanoyl-CoA

128444. R126516
   2-Oxoglutaryl-CoA + 3-Hydroxyisovalerate <=> 2-Oxoglutarate + 3-Hydroxyisovaleryl-CoA

128445. R126517
   2-Oxoglutaryl-CoA + (25S)-3-Oxocholest-4-en-26-oate <=> 2-Oxoglutarate + (25S)-3-Oxocholest-4-en-26-oyl-CoA

128446. R126522
   (E)-4-(Trimethylammonio)but-2-enoyl-CoA + (25S)-3-Oxocholest-4-en-26-oate <=> (E)-4-(Trimethylammonio)but-2-enoate + (25S)-3-Oxocholest-4-en-26-oyl-CoA

128447. R127259
   CoA|CoenzymeA|CoA-SH| + (25S)-3-Oxocholest-4-en-26-oate <=> H2O + (25S)-3-Oxocholest-4-en-26-oyl-CoA

128448. R133761
   ATP + CoA|CoenzymeA|CoA-SH| + (25S)-3-Oxocholest-4-en-26-oate <=> Diphosphate + AMP + (25S)-3-Oxocholest-4-en-26-oyl-CoA

128449. R126519
   3-Oxodecanoate + (E)-4-(Trimethylammonio)but-2-enoyl-CoA <=> (E)-4-(Trimethylammonio)but-2-enoate + 3-Oxodecanoyl-CoA

128450. R126520
   (E)-4-(Trimethylammonio)but-2-enoyl-CoA + 3-Hydroxyoctanoate <=> (E)-4-(Trimethylammonio)but-2-enoate + (S)-3-Hydroxyoctanoyl-CoA

128451. R126521
   (E)-4-(Trimethylammonio)but-2-enoyl-CoA + 3-Hydroxyisovalerate <=> (E)-4-(Trimethylammonio)but-2-enoate + 3-Hydroxyisovaleryl-CoA

128452. R127255
   CoA|CoenzymeA|CoA-SH| + (E)-4-(Trimethylammonio)but-2-enoate <=> H2O + (E)-4-(Trimethylammonio)but-2-enoyl-CoA

128453. R133831
   ATP + CoA|CoenzymeA|CoA-SH| + (E)-4-(Trimethylammonio)but-2-enoate <=> Diphosphate + AMP + (E)-4-(Trimethylammonio)but-2-enoyl-CoA

128454. R132188
   H2O + (E)-4-(Trimethylammonio)but-2-enoate <=> L-Carnitine

128455. R127257
   CoA|CoenzymeA|CoA-SH| + L-Carnitine <=> H2O + L-Carnitinyl-CoA

128456. R133777
   ATP + CoA|CoenzymeA|CoA-SH| + L-Carnitine <=> Diphosphate + AMP + L-Carnitinyl-CoA

128457. R129955
   H2O + L-Carnitinamide <=> Ammonia + L-Carnitine

128458. R131426
   L-Carnitine <=> CO2 + 2-Methylcholine

128459. R130364
   H2O + L-Carnitinamide <=> CO2 + Ammonia + 2-Methylcholine

128460. R132128
   L-Carnitine <=> Acetate + Betaine aldehyde

128461. R130926
   H2O + 3-Dehydrocarnitine <=> Acetate + Betaine

128462. R130958
   H2O + Acetoacetyl-[acp] <=> Acetate + Acetyl-[acyl-carrier protein]

128463. R130836
   H2O + 3-Oxostearoyl-[acp] <=> Hexadecanoic acid + Acetyl-[acyl-carrier protein]

128464. R131419
   Hexadecanoic acid <=> CO2 + Pentadecane

128465. R132167
   Corynomycolic acid <=> Hexadecanoic acid + Hexadecanal

128466. R132229
   L-Palmitoylcarnitine <=> Hexadecanoic acid + (E)-4-(Trimethylammonio)but-2-enoate

128467. R134255
   ATP + Ethanolamine + Hexadecanoic acid <=> Diphosphate + AMP + Palmitoylethanolamide

128468. R134529
   ATP + Ethanolamine + Hexadecanoic acid <=> ADP + Orthophosphate + Palmitoylethanolamide

128469. R132218
   O-Acylcarnitine <=> Carboxylate + (E)-4-(Trimethylammonio)but-2-enoate

128470. R132220
   O-Acetylcarnitine <=> Acetate + (E)-4-(Trimethylammonio)but-2-enoate

128471. R132224
   L-Octanoylcarnitine <=> (E)-4-(Trimethylammonio)but-2-enoate + Octanoic acid

128472. R132231
   O-Propanoylcarnitine <=> Propanoate + (E)-4-(Trimethylammonio)but-2-enoate

128473. R131066
   Propanoate + Sesamol <=> H2O + Kakuol

128474. R131398
   Succinate <=> CO2 + Propanoate

128475. R132140
   2-Methylcitrate <=> Oxaloacetate + Propanoate

128476. R132159
   L-threo-3-Methylmalate <=> Glyoxylate + Propanoate

128477. R134226
   ATP + Propanoate + Agmatine <=> Diphosphate + AMP + Propanoylagmatine

128478. R134539
   ATP + Propanoate + Agmatine <=> ADP + Orthophosphate + Propanoylagmatine

128479. R134227
   ATP + Propanoate + 3,4-Dichloroaniline <=> Diphosphate + AMP + Propanil

128480. R134540
   ATP + Propanoate + 3,4-Dichloroaniline <=> ADP + Orthophosphate + Propanil

128481. R131273
   Oxomalonate <=> CO2 + Glyoxylate

128482. R131847
   Glyoxylate + Sulfoacetaldehyde <=> CO2 + 2-Hydroxy-3-oxopropane-1-sulfonate

128483. R131931
   Formaldehyde + Sulfoacetaldehyde <=> 2-Hydroxy-3-oxopropane-1-sulfonate

128484. R132084
   Glycerone + 2-Hydroxy-3-oxopropane-1-sulfonate <=> 6-Deoxy-6-sulfo-D-fructose

128485. R113679
   Nucleoside 2'-phosphate + 6-Deoxy-6-sulfo-D-fructose <=> Nucleoside + 6-Deoxy-6-sulfo-D-fructose 1-phosphate

128486. R127528
   Orthophosphate + 6-Deoxy-6-sulfo-D-fructose <=> H2O + 6-Deoxy-6-sulfo-D-fructose 1-phosphate

128487. R110901
   3'-Ribonucleotide + D-glycero-beta-D-manno-Heptose 1-phosphate <=> Nucleoside + D-glycero-beta-D-manno-Heptose 1,7-bisphosphate

128488. R110902
   3'-Ribonucleotide + Trichloroethanol <=> Nucleoside + Triclofos

128489. R109023
   Reduced FMN|FMNH2| + Trichloroethanol <=> Reduced riboflavin + Triclofos

128490. R111070
   Sucrose 6'-phosphate + Trichloroethanol <=> Sucrose + Triclofos

128491. R128075
   Orthophosphate + Trichloroethanol <=> H2O + Triclofos

128492. R107249
   Geraniol + Sucrose 6'-phosphate <=> Sucrose + Polyprenyl phosphate

128493. R107922
   Linamarin + Umbelliferose <=> Sucrose + Linustatin

128494. R107918
   Linamarin + alpha-D-Galactosyl-1,3-beta-D-galactosyl-1,4-N-acetyl-D-glucosaminyl-R <=> beta-D-Galactosyl-(1->4)-beta-N-acetyl-D-glucosaminyl-R + Linustatin

128495. R107920
   Linamarin + Gal-alpha1->3(Fuc-alpha1->2)Gal-beta1->3GlcNAc-beta1->3LacCer <=> Fuc-alpha1->2Gal-beta1->3GlcNAc-beta1->3Gal-beta1->4Glc-beta1-1'Cer + Linustatin

128496. R97484
   Prunasin + Gal-alpha1->3(Fuc-alpha1->2)Gal-beta1->3GlcNAc-beta1->3LacCer <=> Fuc-alpha1->2Gal-beta1->3GlcNAc-beta1->3Gal-beta1->4Glc-beta1-1'Cer + Amygdalin

128497. R105610
   N-Acetyl-beta-D-glucosaminyl-(1->3)-N-acetyl-D-galactosaminyl-R + Type A glycolipid <=> N-Acetyl-beta-D-glucosaminyl-(1->6)-[N-acetyl-beta-D-glucosaminyl-(1->3)]-N-acetyl-alpha-D-galactosaminyl-R + Fuc-alpha1->2Gal-beta1->3GlcNAc-beta1->3Gal-beta1->4Glc-beta1-1'Cer

128498. R105607
   N-Acetyl-beta-D-glucosaminyl-(1->3)-N-acetyl-D-galactosaminyl-R + N-Acetyl-beta-D-glucosaminyl-1,3-beta-D-galactosyl-1,3-(N-acetyl-beta-D-glucosaminyl-1,6)-N-acetyl-D-galactosaminyl-R <=> beta-D-Galactosyl-1,3-(N-acetyl-beta-D-glucosaminyl-1,6)-N-acetyl-D-galactosaminyl-R + N-Acetyl-beta-D-glucosaminyl-(1->6)-[N-acetyl-beta-D-glucosaminyl-(1->3)]-N-acetyl-alpha-D-galactosaminyl-R

128499. R105616
   N-Acetyl-beta-D-glucosaminyl-(1->3)-N-acetyl-D-galactosaminyl-R + beta-D-Galactosyl-1,3-(N-acetyl-beta-D-glucosaminyl-1,6)-N-acetyl-D-galactosaminyl-R <=> 1,3-beta-D-Galactosyl-N-acetyl-D-glucosaminyl-R + N-Acetyl-beta-D-glucosaminyl-(1->6)-[N-acetyl-beta-D-glucosaminyl-(1->3)]-N-acetyl-alpha-D-galactosaminyl-R

128500. R128900
   H2O + 1,3-beta-D-Galactosyl-(alpha-1,4-L-fucosyl)-N-acetyl-D-glucosaminyl-R <=> L-Rhamnose + 1,3-beta-D-Galactosyl-N-acetyl-D-glucosaminyl-R

128501. R128591
   H2O + Aloinoside A <=> L-Rhamnose + Barbaloin

128502. R128627
   H2O + Quercetin 3-O-rhamnoside 7-O-glucoside <=> L-Rhamnose + Quercimeritrin

128503. R128646
   H2O + alpha-L-Rhamnopyranosyl-(1->3)-N-acetyl-alpha-D-glucosaminyl-diphospho-trans,octacis-decaprenol <=> L-Rhamnose + N-Acetyl-alpha-D-glucosaminyl-diphospho-trans,octacis-decaprenol

128504. R128715
   H2O + Quercetin 3-(2G-xylosylrutinoside) <=> L-Rhamnose + Quercetin 3-O-[beta-D-xylosyl-(1->2)-beta-D-glucoside]

128505. R105645
   1,4-beta-D-Galactosyl-(alpha-1,3-L-fucosyl)-N-acetyl-D-glucosaminyl-R + Quercetin 3-O-[beta-D-xylosyl-(1->2)-beta-D-glucoside] <=> beta-D-Galactosyl-(1->4)-beta-N-acetyl-D-glucosaminyl-R + Quercetin 3-(2G-xylosylrutinoside)

128506. R96022
   beta-D-Galactosyl-(1->4)-beta-N-acetyl-D-glucosaminyl-R + alpha-N-Acetylneuraminyl-2,3-beta-D-galactose-1,3-(alpha-N-acetylneuraminyl-2,6)-N-acetyl-D-galactosaminyl-R <=> alpha-N-Acetylneuraminyl-2,3-beta-D-galactosyl-1,3-N-acetyl-D-galactosaminyl-R + alpha-N-Acetylneuraminyl-2,6-beta-D-galactosyl-1,4-N-acetyl-D-glucosaminyl-glycoprotein

128507. R96015
   alpha-N-Acetylneuraminyl-2,3-beta-D-galactosyl-1,4-N-acetyl-D-glucosaminyl-glycoprotein <=> alpha-N-Acetylneuraminyl-2,6-beta-D-galactosyl-1,4-N-acetyl-D-glucosaminyl-glycoprotein

128508. R96023
   beta-D-Galactosyl-(1->4)-beta-N-acetyl-D-glucosaminyl-R + N-Acetylneuraminyl-D-galactosyl-N-acetyl-D-galactosaminyl-(N-acetylneuraminyl)-D-galactosyl-D-glucosylceramide <=> D-Galactosyl-N-acetyl-D-galactosaminyl-(N-acetylneuraminyl)-D-galactosyl-D-glucosylceramide + alpha-N-Acetylneuraminyl-2,6-beta-D-galactosyl-1,4-N-acetyl-D-glucosaminyl-glycoprotein

128509. R96063
   beta-D-Galactosyl-(1->4)-beta-N-acetyl-D-glucosaminyl-R + GD1b <=> D-Galactosyl-N-acetyl-D-galactosaminyl-(N-acetylneuraminyl)-D-galactosyl-D-glucosylceramide + alpha-N-Acetylneuraminyl-2,6-beta-D-galactosyl-1,4-N-acetyl-D-glucosaminyl-glycoprotein

128510. R128928
   H2O + D-Galactosyl-N-acetyl-D-galactosaminyl-(N-acetylneuraminyl)-D-galactosyl-D-glucosylceramide <=> GM3 + Lacto-N-biose

128511. R128887
   H2O + Peptide beta-D-galactosyl-(1->3)-N-acetyl-alpha-D-galactosaminyl-L-serine <=> Tropomyosin + Lacto-N-biose

128512. R128925
   H2O + 1,3-beta-D-Galactosyl-N-acetyl-D-glucosaminyl-1,3-beta-D-galactosyl-1,4-D-glucosylceramide <=> beta-D-Galactosyl-(1->4)-beta-D-glucosyl-(1<->1)-ceramide + Lacto-N-biose

128513. R128933
   H2O + beta-D-Galactosyl-(1->4)-N-acetyl-beta-D-glucosaminyl-(1->3)-beta-D-galactosyl-(1->4)-beta-D-glucosyl-(1<->1)-ceramide <=> N-Acetyllactosamine + beta-D-Galactosyl-(1->4)-beta-D-glucosyl-(1<->1)-ceramide

128514. R128983
   H2O + GA1 <=> beta-D-Galactosyl-(1->4)-beta-D-glucosyl-(1<->1)-ceramide + Lacto-N-biose

128515. R129234
   H2O + Gal-alpha1->3Gal-beta1->4Glc-beta1->1'Cer <=> D-Glucose + beta-D-Galactosyl-(1->4)-beta-D-glucosyl-(1<->1)-ceramide

128516. R129010
   H2O + 1-alpha-D-{(1,4)-alpha-D-Glucosyl}(n-1)-alpha-D-glucopyranoside <=> D-Glucose + alpha,alpha-Trehalose

128517. R129018
   H2O + Lactulose <=> D-Glucose + D-Fructose

128518. R129022
   H2O + alpha-Galactosyl-(1-6)-alpha-galactosyl-(1-6)-alpha-galactosyl-(1-6)-alpha-galactosyl-(1-6)-alpha-glucosyl-(1-2)-beta-fructose <=> D-Glucose + Verbascose

128519. R129024
   H2O + Melezitose <=> D-Glucose + Sucrose

128520. R129025
   H2O + 2-O-alpha-L-Rhamnopyranosyl-D-glucopyranose <=> D-Glucose + L-Rhamnose

128521. R129026
   H2O + Robinobiose <=> D-Glucose + L-Rhamnose

128522. R129028
   H2O + Sesamose <=> D-Glucose + 6F-alpha-D-Galactosylsucrose

128523. R109340
   Cellotetraose + 6F-alpha-D-Galactosylsucrose <=> Polysaccharide + Sesamose

128524. R109344
   Cellotetraose + Verbascose <=> Polysaccharide + alpha-Galactosyl-(1-6)-alpha-galactosyl-(1-6)-alpha-galactosyl-(1-6)-alpha-galactosyl-(1-6)-alpha-glucosyl-(1-2)-beta-fructose

128525. R109345
   Cellotetraose + 4-Hydroxyphenylethanol <=> Polysaccharide + Salidroside

128526. R109346
   Cellotetraose + Sarsasapogenin 3-O-4G-rhamnosylsophoroside <=> Polysaccharide + Parillin

128527. R109347
   Cellotetraose + Melezitose <=> Polysaccharide + Isolychnose

128528. R109312
   Maltohexaose + Melezitose <=> Isolychnose + Cellopentaose

128529. R110706
   Glucosylated DNA + Melezitose <=> DNA + Isolychnose

128530. R110703
   Glucosylated DNA + Verbascose <=> DNA + alpha-Galactosyl-(1-6)-alpha-galactosyl-(1-6)-alpha-galactosyl-(1-6)-alpha-galactosyl-(1-6)-alpha-glucosyl-(1-2)-beta-fructose

128531. R110704
   Glucosylated DNA + 4-Hydroxyphenylethanol <=> DNA + Salidroside

128532. R110705
   Glucosylated DNA + Sarsasapogenin 3-O-4G-rhamnosylsophoroside <=> DNA + Parillin

128533. R110707
   Glucosylated DNA + Lotaustralin <=> DNA + Neolinustatin

128534. R110709
   Glucosylated DNA + Verbascoside <=> DNA + Echinacoside

128535. R113691
   ADP + Double-stranded DNA <=> AMP + DNA + 5'-Phospho-DNA

128536. R113695
   Diphosphate + Double-stranded DNA <=> Orthophosphate + DNA + 5'-Phospho-DNA

128537. R113773
   GTP + Double-stranded DNA <=> GDP + DNA + 5'-Phospho-DNA

128538. R113814
   Thiamin diphosphate + Double-stranded DNA <=> DNA + Thiamin monophosphate + 5'-Phospho-DNA

128539. R113839
   UTP + Double-stranded DNA <=> UDP + DNA + 5'-Phospho-DNA

128540. R127677
   H2O + 5'-Phosphooligonucleotide <=> Orthophosphate + 5'-Phospho-DNA

128541. R127842
   H2O + 5'-Phospho-DNA <=> Orthophosphate + DNA

128542. R128105
   Orthophosphate + Double-stranded DNA <=> H2O + DNA + 5'-Phospho-DNA

128543. R129243
   D-Glucose + Double-stranded DNA <=> H2O + DNA + Glucosylated DNA

128544. R99396
   Thiamin monophosphate + Kanosamine 6-phosphate <=> Thiamin diphosphate + Kanosamine

128545. R127564
   H2O + Thiamin diphosphate <=> Diphosphate + Thiamine

128546. R129420
   H2O + Thiamine <=> 4-Amino-5-hydroxymethyl-2-methylpyrimidine + 5-(2-Hydroxyethyl)-4-methylthiazole

128547. R129433
   H2O + Thiamin monophosphate <=> 4-Amino-5-hydroxymethyl-2-methylpyrimidine + 4-Methyl-5-(2-phosphoethyl)thiazole

128548. R127970
   Orthophosphate + 5-(2-Hydroxyethyl)-4-methylthiazole <=> H2O + 4-Methyl-5-(2-phosphoethyl)thiazole

128549. R131807
   2-(2-Carboxy-4-methylthiazol-5-yl)ethyl phosphate <=> CO2 + 4-Methyl-5-(2-phosphoethyl)thiazole

128550. R137620
   Thiamin diphosphate + (S)-2-Acetolactate <=> Pyruvate + 2-(alpha-Hydroxyethyl)thiamine diphosphate

128551. R133308
   H2O + 3-Chloro-D-alanine <=> Ammonia + Pyruvate + Hydrochloric acid

128552. R133310
   H2O + S-Carboxymethyl-L-cysteine <=> Ammonia + Pyruvate + Thioglycolate

128553. R131508
   Thioglycolate <=> CO2 + Methanethiol

128554. R129408
   H2O + [Ribosomal protein S12]-3-methylthioaspartate <=> Methanethiol + Peptide 3-hydroxy-L-aspartate

128555. R131576
   Peptide 3-hydroxy-L-aspartate <=> CO2 + Tropomyosin

128556. R111407
   O-D-Mannosylprotein + 4-Hydroxyphenylethanol <=> Tropomyosin + Salidroside

128557. R109310
   Maltohexaose + 4-Hydroxyphenylethanol <=> Salidroside + Cellopentaose

128558. R109309
   Maltohexaose + Verbascose <=> Cellopentaose + alpha-Galactosyl-(1-6)-alpha-galactosyl-(1-6)-alpha-galactosyl-(1-6)-alpha-galactosyl-(1-6)-alpha-glucosyl-(1-2)-beta-fructose

128559. R109311
   Maltohexaose + Sarsasapogenin 3-O-4G-rhamnosylsophoroside <=> Cellopentaose + Parillin

128560. R109313
   Maltohexaose + Lotaustralin <=> Cellopentaose + Neolinustatin

128561. R109315
   Maltohexaose + Verbascoside <=> Cellopentaose + Echinacoside

128562. R97529
   Prunasin + Echinacoside <=> Amygdalin + Verbascoside

128563. R97482
   Prunasin + alpha-D-Galactosyl-1,3-beta-D-galactosyl-1,4-N-acetyl-D-glucosaminyl-R <=> beta-D-Galactosyl-(1->4)-beta-N-acetyl-D-glucosaminyl-R + Amygdalin

128564. R97485
   Prunasin + alpha-D-Mannosyl-beta-D-mannosyl-diacetylchitobiosyldiphosphodolichol <=> alpha-D-Mannosylchitobiosyldiphosphodolichol + Amygdalin

128565. R107921
   Linamarin + alpha-D-Mannosyl-beta-D-mannosyl-diacetylchitobiosyldiphosphodolichol <=> alpha-D-Mannosylchitobiosyldiphosphodolichol + Linustatin

128566. R108078
   Stachyose + alpha-D-Mannosyl-beta-D-mannosyl-diacetylchitobiosyldiphosphodolichol <=> alpha-D-Mannosylchitobiosyldiphosphodolichol + Verbascose

128567. R108077
   Stachyose + Gal-alpha1->3(Fuc-alpha1->2)Gal-beta1->3GlcNAc-beta1->3LacCer <=> Fuc-alpha1->2Gal-beta1->3GlcNAc-beta1->3Gal-beta1->4Glc-beta1-1'Cer + Verbascose

128568. R128977
   H2O + Fuc-alpha1->2Gal-beta1->3GlcNAc-beta1->3Gal-beta1->4Glc-beta1-1'Cer <=> L-Rhamnose + 1,3-beta-D-Galactosyl-N-acetyl-D-glucosaminyl-1,3-beta-D-galactosyl-1,4-D-glucosylceramide

128569. R128924
   H2O + 1,3-beta-D-Galactosyl-N-acetyl-D-glucosaminyl-1,3-beta-D-galactosyl-1,4-D-glucosylceramide <=> N-Acylsphingosine + Lacto-N-tetraose

128570. R128877
   H2O + alpha-D-Galactosyl-(1->4)-beta-D-galactosyl-(1->4)-beta-D-glucosyl-(1<->1)-ceramide <=> N-Acylsphingosine + Polysaccharide

128571. R132486
   Phytoceramide <=> H2O + N-Acylsphingosine

128572. R109348
   Cellotetraose + Lotaustralin <=> Polysaccharide + Neolinustatin

128573. R109350
   Cellotetraose + Verbascoside <=> Polysaccharide + Echinacoside

128574. R129251
   2 Polysaccharide <=> H2O + Maltohexaose

128575. R107955
   Linamarin + Echinacoside <=> Linustatin + Verbascoside

128576. R107927
   Linamarin + GD1b <=> GD2 + Linustatin

128577. R97491
   Prunasin + GD1b <=> GD2 + Amygdalin

128578. R105611
   N-Acetyl-beta-D-glucosaminyl-(1->3)-N-acetyl-D-galactosaminyl-R + GD2 <=> N-Acetyl-beta-D-glucosaminyl-(1->6)-[N-acetyl-beta-D-glucosaminyl-(1->3)]-N-acetyl-alpha-D-galactosaminyl-R + GD3

128579. R105608
   N-Acetyl-beta-D-glucosaminyl-(1->3)-N-acetyl-D-galactosaminyl-R + N-Acetyl-beta-D-glucosaminyl-1,6-(N-acetyl-beta-D-glucosaminyl-1,2)-(N-acetyl-beta-D-glucosaminyl-1,4)-alpha-D-mannosyl-R <=> N-Acetyl-beta-D-glucosaminyl-1,6-(N-acetyl-beta-D-glucosaminyl-1,2)-alpha-D-mannosyl-R + N-Acetyl-beta-D-glucosaminyl-(1->6)-[N-acetyl-beta-D-glucosaminyl-(1->3)]-N-acetyl-alpha-D-galactosaminyl-R

128580. R105613
   N-Acetyl-beta-D-glucosaminyl-(1->3)-N-acetyl-D-galactosaminyl-R + Undecaprenyl-diphospho-N-acetylmuramoyl-(N-acetylglucosamine)-L-alanyl-D-glutamyl-meso-2,6-diaminopimeloyl-D-alanyl-D-alanine <=> N-Acetyl-beta-D-glucosaminyl-(1->6)-[N-acetyl-beta-D-glucosaminyl-(1->3)]-N-acetyl-alpha-D-galactosaminyl-R + Undecaprenyl-diphospho-N-acetylmuramoyl-L-alanyl-D-glutamyl-meso-2,6-diaminopimeloyl-D-alanyl-D-alanine

128581. R105621
   N-Acetyl-beta-D-glucosaminyl-(1->3)-N-acetyl-D-galactosaminyl-R + N-Acetyl-beta-D-glucosaminyl-1,3-beta-D-galactosyl-1,4-N-acetyl-D-glucosaminyl-R <=> beta-D-Galactosyl-(1->4)-beta-N-acetyl-D-glucosaminyl-R + N-Acetyl-beta-D-glucosaminyl-(1->6)-[N-acetyl-beta-D-glucosaminyl-(1->3)]-N-acetyl-alpha-D-galactosaminyl-R

128582. R105623
   N-Acetyl-beta-D-glucosaminyl-(1->3)-N-acetyl-D-galactosaminyl-R + N-Acetyl-D-glucosaminyl-1,3-beta-D-galactosyl-1,4-N-acetyl-beta-D-glucosaminyl-1,3-beta-D-galactosyl-1,4-beta-D-glucosylceramide <=> N-Acetyl-beta-D-glucosaminyl-(1->6)-[N-acetyl-beta-D-glucosaminyl-(1->3)]-N-acetyl-alpha-D-galactosaminyl-R + beta-D-Galactosyl-(1->4)-N-acetyl-beta-D-glucosaminyl-(1->3)-beta-D-galactosyl-(1->4)-beta-D-glucosyl-(1<->1)-ceramide

128583. R105624
   N-Acetyl-beta-D-glucosaminyl-(1->3)-N-acetyl-D-galactosaminyl-R + N-Acetyl-D-glucosaminyl-1,6-beta-D-galactosyl-1,4-N-acetyl-beta-D-glucosaminyl-1,3-beta-D-galactosyl-1,4-beta-D-glucosylceramide <=> N-Acetyl-beta-D-glucosaminyl-(1->6)-[N-acetyl-beta-D-glucosaminyl-(1->3)]-N-acetyl-alpha-D-galactosaminyl-R + beta-D-Galactosyl-(1->4)-N-acetyl-beta-D-glucosaminyl-(1->3)-beta-D-galactosyl-(1->4)-beta-D-glucosyl-(1<->1)-ceramide

128584. R105627
   N-Acetyl-beta-D-glucosaminyl-(1->3)-N-acetyl-D-galactosaminyl-R + 6-(2,6-Bis[N-acetyl-beta-D-glucosaminyl]-alpha-D-mannosyl)-beta-D-mannosyl-R <=> N-Acetyl-beta-D-glucosaminyl-(1->6)-[N-acetyl-beta-D-glucosaminyl-(1->3)]-N-acetyl-alpha-D-galactosaminyl-R + 6-(2-[N-Acetyl-beta-D-glucosaminyl]-alpha-D-mannosyl)-beta-D-mannosyl-R

128585. R105628
   N-Acetyl-beta-D-glucosaminyl-(1->3)-N-acetyl-D-galactosaminyl-R + Undecaprenyl-diphospho-N-acetylmuramoyl-(N-acetylglucosamine)-L-alanyl-gamma-D-glutamyl-L-lysyl-D-alanyl-D-alanine <=> MurAc(oyl-L-Ala-D-gamma-Glu-L-Lys-D-Ala-D-Ala)-diphospho-undecaprenol + N-Acetyl-beta-D-glucosaminyl-(1->6)-[N-acetyl-beta-D-glucosaminyl-(1->3)]-N-acetyl-alpha-D-galactosaminyl-R

128586. R131350
   Undecaprenyl-diphospho-N-acetylmuramoyl-L-alanyl-D-glutamyl-meso-2,6-diaminopimeloyl-D-alanyl-D-alanine <=> CO2 + MurAc(oyl-L-Ala-D-gamma-Glu-L-Lys-D-Ala-D-Ala)-diphospho-undecaprenol

128587. R105629
   N-Acetyl-beta-D-glucosaminyl-(1->3)-N-acetyl-D-galactosaminyl-R + GalNAc-beta1->4(NeuGc-alpha2->8NeuGc2->3)LacCer <=> N-Acetyl-beta-D-glucosaminyl-(1->6)-[N-acetyl-beta-D-glucosaminyl-(1->3)]-N-acetyl-alpha-D-galactosaminyl-R + NeuGc-alpha2->8NeuGc2->3Gal-beta1->4Glc-beta1->1'Cer

128588. R67999
   CMP + NeuGc-alpha2->8NeuGc-alpha2->8NeuGc2->3LacCer <=> CMP-N-glycoloylneuraminate + NeuGc-alpha2->8NeuGc2->3Gal-beta1->4Glc-beta1->1'Cer

128589. R127585
   H2O + CMP-N-glycoloylneuraminate <=> CMP + N-Glycoloyl-neuraminate

128590. R129003
   H2O + NeuGc-alpha2->8NeuGc-alpha2->8NeuGc2->3LacCer <=> N-Glycoloyl-neuraminate + NeuGc-alpha2->8NeuGc2->3Gal-beta1->4Glc-beta1->1'Cer

128591. R134225
   ATP + Glycolate + Neuraminic acid <=> Diphosphate + AMP + N-Glycoloyl-neuraminate

128592. R134727
   ATP + Glycolate + Neuraminic acid <=> ADP + Orthophosphate + N-Glycoloyl-neuraminate

128593. R96057
   beta-D-Galactosyl-(1->4)-beta-N-acetyl-D-glucosaminyl-R + 6-(2,6-Bis[N-acetyl-beta-D-glucosaminyl]-alpha-D-mannosyl)-beta-D-mannosyl-R <=> N-Acetyl-beta-D-glucosaminyl-1,6-beta-D-galactosyl-1,4-N-acetyl-D-glucosaminyl-R + 6-(2-[N-Acetyl-beta-D-glucosaminyl]-alpha-D-mannosyl)-beta-D-mannosyl-R

128594. R96054
   beta-D-Galactosyl-(1->4)-beta-N-acetyl-D-glucosaminyl-R + N-Acetyl-D-glucosaminyl-1,6-beta-D-galactosyl-1,4-N-acetyl-beta-D-glucosaminyl-1,3-beta-D-galactosyl-1,4-beta-D-glucosylceramide <=> N-Acetyl-beta-D-glucosaminyl-1,6-beta-D-galactosyl-1,4-N-acetyl-D-glucosaminyl-R + beta-D-Galactosyl-(1->4)-N-acetyl-beta-D-glucosaminyl-(1->3)-beta-D-galactosyl-(1->4)-beta-D-glucosyl-(1<->1)-ceramide

128595. R96026
   beta-D-Galactosyl-(1->4)-beta-N-acetyl-D-glucosaminyl-R + alpha-N-Acetylneuraminyl-2,3-beta-D-galactosyl-1,4-N-acetyl-beta-D-glucosaminyl-1,3-beta-D-galactosyl-1,4-D-glucosylceramide <=> beta-D-Galactosyl-(1->4)-N-acetyl-beta-D-glucosaminyl-(1->3)-beta-D-galactosyl-(1->4)-beta-D-glucosyl-(1<->1)-ceramide + alpha-N-Acetylneuraminyl-2,6-beta-D-galactosyl-1,4-N-acetyl-D-glucosaminyl-glycoprotein

128596. R96033
   beta-D-Galactosyl-(1->4)-beta-N-acetyl-D-glucosaminyl-R + GT1a <=> N-Acetylneuraminyl-D-galactosyl-N-acetyl-D-galactosaminyl-(N-acetylneuraminyl)-D-galactosyl-D-glucosylceramide + alpha-N-Acetylneuraminyl-2,6-beta-D-galactosyl-1,4-N-acetyl-D-glucosaminyl-glycoprotein

128597. R96061
   beta-D-Galactosyl-(1->4)-beta-N-acetyl-D-glucosaminyl-R + GT1b <=> N-Acetylneuraminyl-D-galactosyl-N-acetyl-D-galactosaminyl-(N-acetylneuraminyl)-D-galactosyl-D-glucosylceramide + alpha-N-Acetylneuraminyl-2,6-beta-D-galactosyl-1,4-N-acetyl-D-glucosaminyl-glycoprotein

128598. R96034
   beta-D-Galactosyl-(1->4)-beta-N-acetyl-D-glucosaminyl-R + GQ1 <=> GT1a + alpha-N-Acetylneuraminyl-2,6-beta-D-galactosyl-1,4-N-acetyl-D-glucosaminyl-glycoprotein

128599. R96035
   beta-D-Galactosyl-(1->4)-beta-N-acetyl-D-glucosaminyl-R + GQ1 <=> GT1b + alpha-N-Acetylneuraminyl-2,6-beta-D-galactosyl-1,4-N-acetyl-D-glucosaminyl-glycoprotein

128600. R96062
   beta-D-Galactosyl-(1->4)-beta-N-acetyl-D-glucosaminyl-R + GT1b <=> GD1b + alpha-N-Acetylneuraminyl-2,6-beta-D-galactosyl-1,4-N-acetyl-D-glucosaminyl-glycoprotein

128601. R108083
   Stachyose + GD1b <=> GD2 + Verbascose

128602. R108079
   Stachyose + Umbelliferose <=> Sucrose + Verbascose

128603. R108087
   Stachyose + 1-alpha-D-{(1,4)-alpha-D-Glucosyl}(n-1)-alpha-D-glucopyranoside <=> alpha,alpha-Trehalose + Verbascose

128604. R108089
   Stachyose + Lactulose <=> D-Fructose + Verbascose

128605. R108090
   Stachyose + Gracillin <=> Verbascose + Yamogenin 3-O-neohesperidoside

128606. R108091
   Stachyose + Parillin <=> Verbascose + Sarsasapogenin 3-O-4G-rhamnosylsophoroside

128607. R108093
   Stachyose + Melezitose <=> Sucrose + Verbascose

128608. R108096
   Stachyose + Neolinustatin <=> Verbascose + Lotaustralin

128609. R108097
   Stachyose + Musennin <=> Verbascose + Desglucomusennin

128610. R108098
   Stachyose + Spinasaponin A <=> Verbascose + Oleanoic acid 3-O-glucuronide

128611. R108099
   Stachyose + Kalbreclasine <=> Verbascose + Narciclasine

128612. R108103
   Stachyose + Decuroside III <=> Verbascose + Nodakenin

128613. R108106
   Stachyose + Avenacoside B <=> Verbascose + Avenacoside A

128614. R108107
   Stachyose + Deltonin <=> Verbascose + Yamogenin 3-O-neohesperidoside

128615. R108108
   Stachyose + Vernoflexuoside <=> Verbascose + Zaluzanin C

128616. R108110
   Stachyose + Geniposide <=> Verbascose + Genipin

128617. R108111
   Stachyose + Echinacoside <=> Verbascose + Verbascoside

128618. R108114
   Stachyose + Lactitol dihydrate <=> Mannitol + Verbascose

128619. R97533
   Prunasin + Lactitol dihydrate <=> Mannitol + Amygdalin

128620. R107958
   Linamarin + Lactitol dihydrate <=> Mannitol + Linustatin

128621. R110383
   2-Acylglycerol + Lactitol dihydrate <=> Mannitol + 2-Acyl-3-O-(beta-D-galactosyl)-sn-glycerol

128622. R110359
   2-Acylglycerol + Melezitose <=> Sucrose + 2-Acyl-3-O-(beta-D-galactosyl)-sn-glycerol

128623. R110360
   2-Acylglycerol + Sesamose <=> 6F-alpha-D-Galactosylsucrose + 2-Acyl-3-O-(beta-D-galactosyl)-sn-glycerol

128624. R111649
   Decaprenol phosphate + Sesamose <=> 6F-alpha-D-Galactosylsucrose + beta-D-Mannosylphosphodecaprenol

128625. R111636
   Decaprenol phosphate + Trigalactosyl-diacylglycerol <=> beta-D-Mannosylphosphodecaprenol + Digalactosyl-diacylglycerol

128626. R111647
   Decaprenol phosphate + Parillin <=> beta-D-Mannosylphosphodecaprenol + Sarsasapogenin 3-O-4G-rhamnosylsophoroside

128627. R111650
   Decaprenol phosphate + Linustatin <=> Linamarin + beta-D-Mannosylphosphodecaprenol

128628. R107931
   Linamarin + 1-alpha-D-{(1,4)-alpha-D-Glucosyl}(n-1)-alpha-D-glucopyranoside <=> alpha,alpha-Trehalose + Linustatin

128629. R107933
   Linamarin + Lactulose <=> D-Fructose + Linustatin

128630. R107934
   Linamarin + Gracillin <=> Linustatin + Yamogenin 3-O-neohesperidoside

128631. R107935
   Linamarin + Parillin <=> Linustatin + Sarsasapogenin 3-O-4G-rhamnosylsophoroside

128632. R107940
   Linamarin + Neolinustatin <=> Linustatin + Lotaustralin

128633. R107941
   Linamarin + Musennin <=> Linustatin + Desglucomusennin

128634. R107942
   Linamarin + Spinasaponin A <=> Linustatin + Oleanoic acid 3-O-glucuronide

128635. R107943
   Linamarin + Kalbreclasine <=> Linustatin + Narciclasine

128636. R107947
   Linamarin + Decuroside III <=> Linustatin + Nodakenin

128637. R107951
   Linamarin + Deltonin <=> Linustatin + Yamogenin 3-O-neohesperidoside

128638. R107952
   Linamarin + Vernoflexuoside <=> Linustatin + Zaluzanin C

128639. R107954
   Linamarin + Geniposide <=> Linustatin + Genipin

128640. R107962
   Linamarin + 8-Epiiridodial glucoside <=> Linustatin + cis-trans-Nepetalactol

128641. R129038
   H2O + Linustatin <=> D-Glucose + Linamarin

128642. R129029
   H2O + Sophorose <=> 2 D-Glucose

128643. R129031
   H2O + Umbelliferose <=> D-Glucose + Sucrose

128644. R129033
   H2O + Verbascose <=> D-Glucose + Stachyose

128645. R108118
   Stachyose + 8-Epiiridodial glucoside <=> Verbascose + cis-trans-Nepetalactol

128646. R129032
   H2O + Verbascose <=> Isomaltose + Raffinose

128647. R129027
   H2O + Sesamose <=> Sucrose + Isomaltose

128648. R129034
   H2O + Amygdalin <=> Isomaltose + Mandelonitrile

128649. R129064
   H2O + Thevetin B <=> Isomaltose + Neriifolin

128650. R129204
   H2O + Cerberoside <=> Isomaltose + Neriifolin

128651. R133407
   Isomaltose <=> Palatinose

128652. R130597
   Ammonia + (R)-Mandelate <=> 2 H2O + Mandelonitrile

128653. R133043
   (R)-Mandelamide <=> H2O + Mandelonitrile

128654. R111058
   Sucrose 6'-phosphate + 5-Hydroxymethyldeoxycytidylate <=> Sucrose + 2'-Deoxy-5-hydroxymethylcytidine-5'-diphosphate

128655. R111066
   Sucrose 6'-phosphate + Tricalcium phosphate <=> Orthophosphate + Diphosphate + Sucrose

128656. R111072
   Sucrose 6'-phosphate + 2'-Deoxy-5-hydroxymethylcytidine-5'-diphosphate <=> Sucrose + 2'-Deoxy-5-hydroxymethylcytidine-5'-triphosphate

128657. R128811
   H2O + 1F-beta-D-Fructosylsucrose <=> Sucrose + D-Fructose

128658. R129248
   Sucrose + Isomaltotriose <=> H2O + Verbascose

128659. R97501
   Prunasin + Lactulose <=> D-Fructose + Amygdalin

128660. R97502
   Prunasin + Gracillin <=> Amygdalin + Yamogenin 3-O-neohesperidoside

128661. R97503
   Prunasin + Parillin <=> Amygdalin + Sarsasapogenin 3-O-4G-rhamnosylsophoroside

128662. R97510
   Prunasin + Neolinustatin <=> Amygdalin + Lotaustralin

128663. R97513
   Prunasin + Musennin <=> Amygdalin + Desglucomusennin

128664. R97515
   Prunasin + Spinasaponin A <=> Amygdalin + Oleanoic acid 3-O-glucuronide

128665. R97516
   Prunasin + Kalbreclasine <=> Amygdalin + Narciclasine

128666. R97520
   Prunasin + Decuroside III <=> Amygdalin + Nodakenin

128667. R97524
   Prunasin + Deltonin <=> Amygdalin + Yamogenin 3-O-neohesperidoside

128668. R97525
   Prunasin + Vernoflexuoside <=> Amygdalin + Zaluzanin C

128669. R97527
   Prunasin + Geniposide <=> Amygdalin + Genipin

128670. R97537
   Prunasin + 8-Epiiridodial glucoside <=> Amygdalin + cis-trans-Nepetalactol

128671. R111652
   Decaprenol phosphate + Amygdalin <=> Prunasin + beta-D-Mannosylphosphodecaprenol

128672. R111651
   Decaprenol phosphate + Neolinustatin <=> beta-D-Mannosylphosphodecaprenol + Lotaustralin

128673. R111656
   Decaprenol phosphate + Echinacoside <=> beta-D-Mannosylphosphodecaprenol + Verbascoside

128674. R43346
   UDP-apiose + Verbascoside <=> UDP + Myricoside

128675. R109819
   Raucaffricine + Verbascoside <=> Vomilenine + Echinacoside

128676. R110378
   2-Acylglycerol + Echinacoside <=> 2-Acyl-3-O-(beta-D-galactosyl)-sn-glycerol + Verbascoside

128677. R110362
   2-Acylglycerol + Neolinustatin <=> 2-Acyl-3-O-(beta-D-galactosyl)-sn-glycerol + Lotaustralin

128678. R110363
   2-Acylglycerol + Musennin <=> 2-Acyl-3-O-(beta-D-galactosyl)-sn-glycerol + Desglucomusennin

128679. R110364
   2-Acylglycerol + Spinasaponin A <=> 2-Acyl-3-O-(beta-D-galactosyl)-sn-glycerol + Oleanoic acid 3-O-glucuronide

128680. R110366
   2-Acylglycerol + Kalbreclasine <=> 2-Acyl-3-O-(beta-D-galactosyl)-sn-glycerol + Narciclasine

128681. R110367
   2-Acylglycerol + Bougainvillein-r-I <=> 2-Acyl-3-O-(beta-D-galactosyl)-sn-glycerol + Betanin

128682. R110370
   2-Acylglycerol + Decuroside III <=> 2-Acyl-3-O-(beta-D-galactosyl)-sn-glycerol + Nodakenin

128683. R110373
   2-Acylglycerol + Avenacoside B <=> 2-Acyl-3-O-(beta-D-galactosyl)-sn-glycerol + Avenacoside A

128684. R110374
   2-Acylglycerol + Deltonin <=> 2-Acyl-3-O-(beta-D-galactosyl)-sn-glycerol + Yamogenin 3-O-neohesperidoside

128685. R110375
   2-Acylglycerol + Vernoflexuoside <=> 2-Acyl-3-O-(beta-D-galactosyl)-sn-glycerol + Zaluzanin C

128686. R110377
   2-Acylglycerol + Geniposide <=> 2-Acyl-3-O-(beta-D-galactosyl)-sn-glycerol + Genipin

128687. R110394
   2-Acylglycerol + 8-Epiiridodial glucoside <=> 2-Acyl-3-O-(beta-D-galactosyl)-sn-glycerol + cis-trans-Nepetalactol

128688. R126915
   H2O + 2-Acyl-3-O-(beta-D-galactosyl)-sn-glycerol <=> Carboxylate + 3-beta-D-Galactosyl-sn-glycerol

128689. R126834
   H2O + 1-Alkyl-2-acylglycerol <=> Carboxylate + 1-Alkyl-sn-glycerol

128690. R127580
   H2O + 1-Alkyl-sn-glycero-3-phosphoethanolamine <=> Ethanolamine phosphate + 1-Alkyl-sn-glycerol

128691. R127733
   H2O + 1-Alkyl-sn-glycero-3-phosphate <=> Orthophosphate + 1-Alkyl-sn-glycerol

128692. R127968
   H2O + 1-Organyl-2-lyso-sn-glycero-3-phosphocholine <=> Choline phosphate + 1-Alkyl-sn-glycerol